Cardiolipin Biosynthesis CL(a-13:0/i-24:0/a-25:0/i-15:0) (SMP0048898, PW049806)

Organism: Homo sapiens
Category: Disease

Reactions and transport
1. NADH + Dihydroxyacetone phosphate + Hydrogen Ion => NAD + Glycerol 3-phosphate; enzyme: Glycerol-3-phosphate dehydrogenase [NAD(+)], cytoplasmic (GPD1)
2. Anteisotridecanoyl-CoA + Glycerol 3-phosphate => Coenzyme A + LPA(a-13:0/0:0); enzyme: Glycerol-3-phosphate acyltransferase 1, mitochondrial (GPAM)
3. Isotetracosanoyl-CoA + LPA(a-13:0/0:0) => Coenzyme A + PA(a-13:0/i-24:0); enzyme: 1-acyl-sn-glycerol-3-phosphate acyltransferase epsilon (AGPAT5)
4. PA(a-13:0/i-24:0) + Cytidine triphosphate => CDP-DG(a-13:0/i-24:0) + Pyrophosphate; enzyme: Phosphatidate cytidylyltransferase 2 (CDS2); EC 2.7.7.41
5. CDP-DG(a-13:0/i-24:0) + Glycerol 3-phosphate => Cytidine monophosphate + PGP(a-13:0/i-24:0); enzyme: CDP-diacylglycerol--glycerol-3-phosphate 3-phosphatidyltransferase, mitochondrial (PGS1); EC 2.7.8.5
6. Water + PGP(a-13:0/i-24:0) => PG(a-13:0/i-24:0) + Phosphate; enzyme: Phosphatidylglycerophosphatase and protein-tyrosine phosphatase 1 (PTPMT1)
7. CDP-DG(a-25:0/i-15:0) + PG(a-13:0/i-24:0) => Cytidine monophosphate + CL(a-13:0/i-24:0/a-25:0/i-15:0); enzyme: Cardiolipin synthase (CRLS1)

Linked pathways
Glycolysis via Dihydroxyacetone phosphate

Proteins
Phosphatidate cytidylyltransferase 2 (CDS2, O95674); Cardiolipin synthase (CRLS1, Q9UJA2); CDP-diacylglycerol--glycerol-3-phosphate 3-phosphatidyltransferase, mitochondrial (PGS1, Q32NB8); Glycerol-3-phosphate acyltransferase 1, mitochondrial (GPAM, Q9HCL2); Glycerol-3-phosphate dehydrogenase [NAD(+)], cytoplasmic (GPD1, P21695); Phosphatidylglycerophosphatase and protein-tyrosine phosphatase 1 (PTPMT1, Q8WUK0); 1-acyl-sn-glycerol-3-phosphate acyltransferase epsilon (AGPAT5, Q9NUQ2)

Metabolites
Anteisotridecanoyl-CoA; CDP-DG(a-13:0/i-24:0); CDP-DG(a-25:0/i-15:0); CL(a-13:0/i-24:0/a-25:0/i-15:0); Coenzyme A; Cytidine monophosphate; Cytidine triphosphate; Dihydroxyacetone phosphate; Glycerol 3-phosphate; Hydrogen Ion; Isotetracosanoyl-CoA; LPA(a-13:0/0:0); NAD; NADH; PA(a-13:0/i-24:0); PG(a-13:0/i-24:0); PGP(a-13:0/i-24:0); Phosphate; Pyrophosphate; Water

Description
Cardiolipin (CL) is an important component of the inner mitochondrial membrane where it constitutes about 20% of the total lipid composition. It is essential for the optimal function of numerous enzymes that are involved in mitochondrial energy metabolism. (Wikipedia) Cardiolipin biosynthesis occurs mainly in the mitochondria, but there also exists an alternative synthesis route for CDP-diacylglycerol that takes place in the endoplasmic reticulum. This second route may supplement this pathway. All membrane-localized enzymes are coloured dark green in the image. First, dihydroxyacetone phosphate (or glycerone phosphate) from glycolysis is used by the cytosolic enzyme glycerol-3-phosphate dehydrogenase [NAD(+)] to synthesize sn-glycerol 3-phosphate. Second, the mitochondrial outer membrane enzyme glycerol-3-phosphate acyltransferase esterifies an acyl-group to the sn-1 position of sn-glycerol 3-phosphate to form 1-acyl-sn-glycerol 3-phosphate (lysophosphatidic acid or LPA). Third, the enzyme 1-acyl-sn-glycerol-3-phosphate acyltransferase converts LPA into phosphatidic acid (PA or 1,2-diacyl-sn-glycerol 3-phosphate) by esterifying an acyl-group to the sn-2 position of the glycerol backbone. PA is then transferred to the inner mitochondrial membrane to continue cardiolipin synthesis. Fourth, magnesium-dependent phosphatidate cytidylyltransferase catalyzes the conversion of PA into CDP-diacylglycerol. Fifth, CDP-diacylglycerol--glycerol-3-phosphate 3-phosphatidyltransferase synthesizes phosphatidylglycerophosphate (PGP). Sixth, phosphatidylglycerophosphatase and protein-tyrosine phosphatase dephosphorylates PGP to form phosphatidylglycerol (PG). Last, cardiolipin synthase catalyzes the synthesis of cardiolipin by transferring a phosphatidyl group from a second CDP-diacylglycerol to PG. It requires a divalent metal cation cofactor. Newly synthesized cardiolipins undergo remodeling, a process carried out by the enzyme tafazzin. A mutated tafazzin gene disrupts this post-synthetic remodeling and causes Barth syndrome (BTHS), an X-linked human disease (PMID: 16973164). BTHS patients seem to lack acyl specificity and consequently, many potential cardiolipin species can exist (PMID: 16226238).

References
PMID 16678169, PMID 21173190, PMID 22409430, PMID 18238778, PMID 16460752, PMID 24549054, PMID 7772607, PMID 14702039, PMID 17974005